Ubiquinone and other terpenoid-quinone biosynthesis in Helicobacter pylori 26695
Subsystem of Helicobacter_pylori_26695_SEED_model (yw595/SEED), a genome-scale metabolic model of Helicobacter pylori 26695. It holds 6 reactions and 3 genes.
The model file names no subsystems; reactions are grouped by the subsystem or pathway that their identifiers have in BiGG, VMH, KEGG or MetaCyc, so a group may be only a fragment of its pathway.

reaction | equation | compartment | EC | gene rule | PMID
L-Tyrosine:2-oxoglutarate aminotransferase | 2-Oxoglutarate + L-Tyrosine <-> L-Glutamate + p-hydroxyphenylpyruvate | cytosol | 2.6.1.1, 2.6.1.9 | peg.664 | -
Chorismate hydroxymutase | Chorismate <-> Isochorismate | cytosol | 5.4.4.2 | unknown gene | -
O-succinylbenzoate-CoA synthase | SHCHC -> H2O + Succinylbenzoate | cytosol | 4.2.1.- | unknown gene | -
O-Succinylbenzoate:CoA ligase (AMP-forming) | ATP + CoA + H+ + Succinylbenzoate -> PPi + AMP + Succinylbenzoyl-CoA | cytosol | 6.2.1.26 | unknown gene | -
Hydroxybenzoate octaprenyltransferase | 4-Hydroxybenzoate + Farnesylfarnesylgeraniol -> PPi + 3-Octaprenyl-4-hydroxybenzoate | cytosol | 2.5.1.- | peg.1348 | -
Octaprenyl-hydroxybenzoate decarboxylase | H+ + 3-Octaprenyl-4-hydroxybenzoate -> CO2 + 2-Octaprenylphenol | cytosol | 4.1.1.- | peg.392 | -

Genes: peg.664, peg.392, peg.1348